Butanoate metabolism in Chlamydophila psittaci (strain ATCC VR-125 / 6BC)
Subsystem of Path2Models BMID000000140742, a genome-scale metabolic model of Chlamydophila psittaci (strain ATCC VR-125 / 6BC). It holds 3 reactions and 7 genes.
The model assigns no subsystems; reactions are grouped by the KEGG pathway of their KEGG reaction, so a group may be only a fragment of its pathway. Arrows are two-way because the pipeline did not curate directions.

1. Succinate:ubiquinone oxidoreductase, EC 1.3.5.1
   succinate(2-) + Ubiquinone <=> Ubiquinol + fumarate(2-)  (intracellular)
   Genes: CPSIT_1026 or CPSIT_1027 or CPSIT_1028

2. Acetyl-CoA:formate C-acetyltransferase, EC 1.97.1.4, 2.3.1.54
   CoA + pyruvate <=> acetyl-CoA(4-) + formate  (intracellular)
   Genes: CPSIT_0516 or CPSIT_0517 or CPSIT_0518 or CPSIT_0989

3. pyruvate:ferredoxin 2-oxidoreductase (CoA-acetylating), EC 1.2.7.-, 1.2.7.1
   H(+) + CO(2) + reduced ferredoxin + acetyl-CoA(4-) <=> CoA + oxidized ferredoxin + pyruvate  (intracellular)
   Genes: CPSIT_0516 or CPSIT_0517 or CPSIT_0518 or CPSIT_0989